FSW8-bin-1 (celawson87/reverseEcology): Starch and sucrose metabolism
Organism: an organism or community that the file does not name
4 reactions and 4 genes.
The model file names no subsystems; reactions are grouped by the subsystem or pathway that their identifiers have in BiGG, VMH, KEGG or MetaCyc, so a group may be only a fragment of its pathway.

1. Maltose alpha-D-glucosylmutase (rxn01134_c), EC 5.4.99.16
   Maltose <=> TRHL  (cytosol)
   Genes: FSW8-bin-1_CDS_2670 or FSW8-bin-1_CDS_2904

2. cellobiose_glucohydrolase (rxn00020_c), EC 3.2.1.21
   H2O + CELB => 2 beta-D-Glucose  (cytosol)
   Genes: FSW8-bin-1_CDS_2555

3. UDPglucuronate 4-epimerase (rxn01008_c), EC 5.1.3.6
   UDPglucuronate <=> UDPgalacturonate  (cytosol)
   Genes: FSW8-bin-1_CDS_2321

4. cellobiose_glucohydrolase (rxn00222_c), EC 3.2.1.21, 3.2.1.74
   H2O + CELB => 2 D-Glucose  (cytosol)
   Genes: FSW8-bin-1_CDS_2555